AGORA2 Enterobacter cloacae subsp dissolvens SDM: Glutamate metabolism
Organism: Enterobacter cloacae subsp dissolvens SDM
13 reactions and 18 genes.

- D-Glutamate ⇌ 5-Oxo-D-proline + H2O in the cytosol. D-Glutamate hydro-lyase (cyclizing), encoded by A3UG_RS17455.
- D-Glutamate ⇌ L-glutamate in the cytosol. glutamate racemase (EC 5.1.1.3), encoded by 1104326.3.5.peg.
- 4-Aminobutanoate + 2-Oxoglutarate ⇌ L-glutamate + Succinic semialdehyde in the cytosol. 4-aminobutyrate transaminase (EC 2.6.1.19), encoded by A3UG_RS10195 or A3UG_RS21720.
- 2-Oxoglutarate + L-alanine ⇌ L-glutamate + Pyruvate in the cytosol. L-Alanine Transaminase (EC 2.6.1.2), encoded by 1104326.3.1116.peg.
- ATP + L-glutamate + H+ ⇌ ADP + L-Glutamyl 1-phosphate in the cytosol. ATP:L-glutamate 1-phosphotransferase, encoded by A3UG_RS19000 or WP_014833194.1.
- ATP + L-glutamate + Ammonium → ADP + L-glutamine + H+ + phosphate in the cytosol. Glutamine Synthetase (EC 6.3.1.2), encoded by 1104326.3.2665_18.peg.
- L-glutamine + H2O → L-glutamate + Ammonium in the cytosol. glutaminase (EC 1.4.1.13, 1.4.7.1, 3.5.1.2, 3.5.1.38, 4.3.3.6, 6.3.4.2, 6.3.5.2, 6.3.5.4, 6.3.5.5), encoded by 1104326.3.1563.peg.
- L-glutamate + H+ → 4-Aminobutanoate + CO2 in the cytosol. Glutamate Decarboxylase (EC 4.1.1.15), encoded by speA.
- L-glutamate + H2O + NADP+ ⇌ 2-Oxoglutarate + H+ + NADPH + Ammonium in the cytosol. glutamate dehydrogenase (NADP) (EC 1.4.1.4), encoded by 1104326.3.144_8.peg.
- 2 L-glutamate + NADP+ ⇌ 2-Oxoglutarate + L-glutamine + H+ + NADPH in the cytosol. L-Glutamate:NADP+ oxidoreductase (transaminating) (EC 1.4.1.13), encoded by A3UG_RS20640 and (A3UG_RS20645 or A3UG_RS16800).
- 2-Oxoglutarate + L-glutamine + H+ + NADH → 2 L-glutamate + NAD+ in the cytosol. glutamate synthase (NADH2) (EC 1.4.1.13), encoded by 1104326.3.3350_1.peg or 1104326.3.3351_2.peg or 1104326.3.4402_2.peg.
- 1-Pyrroline-5-carboxylate + 2 H2O + NAD+ → L-glutamate + H+ + NADH in the cytosol. 1-pyrroline-5-carboxylate dehydrogenase (EC 1.5.1.12), encoded by A3UG_RS08355.
- L-Glutamate 5-semialdehyde + H2O + NAD+ → L-glutamate + 2 H+ + NADH in the cytosol. 1-pyrroline-5-carboxylate dehydrogenase (EC 1.5.1.12), encoded by A3UG_RS08355.

Genes: A3UG_RS10195, A3UG_RS21720, 1104326.3.1116.peg, A3UG_RS19000, WP_014833194.1, 1104326.3.2665_18.peg, speA, 1104326.3.144_8.peg, A3UG_RS17455, 1104326.3.1563.peg, A3UG_RS20640, A3UG_RS20645, A3UG_RS16800, 1104326.3.5.peg, 1104326.3.3350_1.peg, 1104326.3.3351_2.peg, 1104326.3.4402_2.peg, A3UG_RS08355